Path2Models BMID000000140396: Reactions with no subsystem (part 3 of 4)
Organism: Desulfovibrio desulfuricans ND132
582 reactions and 394 genes.

- H(+) + a 3-oxo-pimelyl-[acp] methyl ester + NADPH <-> a 3R-hydroxypimelyl-[acp] methyl ester + NADP(+) in the intracellular. MNXR21510_i (EC 1.1.1.100), encoded by MetaCyc_GH21_1697_MONOMER.
- H(+) + a cis,cis-delta19,31-3-oxo-C50:2-[acp] + NADPH <-> a cis,cis-delta19,31-3-hydroxyC50:2-[acp] + NADP(+) in the intracellular. MNXR64091_i (EC 1.1.1.100), encoded by MetaCyc_GH21_1697_MONOMER.
- NADPH + a 3-oxo-behenoyl-[acp] <-> NADP(+) + a (R)-3-hydroxybehenoyl-[acp] in the intracellular. MNXR24442_i (EC 1.1.1.100), encoded by MetaCyc_GH21_1697_MONOMER.
- H2O + a trans-docos-2-enoyl-[acp] <-> a (R)-3-hydroxybehenoyl-[acp] in the intracellular. MNXR24505_i (EC 4.2.1.-), no gene assigned.
- H(+) + a cis,cis-delta5,23-3-oxo-C42:2-[acp] + NADPH <-> a cis,cis-delta5,23-3-hydroxyC42:2-[acp] + NADP(+) in the intracellular. MNXR64024_i (EC 1.1.1.100), encoded by MetaCyc_GH21_1697_MONOMER.
- H(+) + a cis,cis-delta15,33-3-oxo-C52:2-[acp] + NADPH <-> a cis,cis-delta15,33-3-hydroxy C52:2-[acp] + NADP(+) in the intracellular. MNXR64017_i (EC 1.1.1.100), encoded by MetaCyc_GH21_1697_MONOMER.
- H(+) + a 3-oxo-stearoyl-[acp] + NADPH <-> a (R)-3-hydroxystearoyl-[acp] + NADP(+) in the intracellular. MNXR23932_i (EC 1.1.1.100), encoded by MetaCyc_GH21_1697_MONOMER.
- a trans-octadec-2-enoyl-[acp] + H2O <-> a (R)-3-hydroxystearoyl-[acp] in the intracellular. MNXR23933_i (EC 4.2.1.59), no gene assigned.
- H(+) + a cis-delta5-3-oxo-C24:1-[acp] + NADPH <-> a cis-delta5-3-hydroxyC24:1-[acp] + NADP(+) in the intracellular. MNXR64080_i (EC 1.1.1.100), encoded by MetaCyc_GH21_1697_MONOMER.
- H(+) + a cis,cis-delta7,25-3-oxo-C44:2-[acp] + NADPH <-> a cis,cis-delta7,25-3-hydroxyC44:2-[acp] + NADP(+) in the intracellular. MNXR64056_i (EC 1.1.1.100), encoded by MetaCyc_GH21_1697_MONOMER.
- H(+) + NADPH + a 3-oxo-docosapentaenoyl [acp] <-> NADP(+) + 3R-hydroxy-docosapentaenoyl [acp] in the intracellular. MNXR62742_i (EC 1.1.1.100), encoded by MetaCyc_GH21_1697_MONOMER.
- H(+) + a 3-oxo-cis-Δ9-hexadecenoyl-[acp] + NADPH <-> a 3R-hydroxy cis Δ9-hexadecenoyl-[acp] + NADP(+) in the intracellular. MNXR20969_i (EC 1.1.1.100), encoded by MetaCyc_GH21_1697_MONOMER.
- a 3R-hydroxy cis Δ9-hexadecenoyl-[acp] <-> a trans-Δ3-cis-Δ9-hexadecenoyl-[acp] + H2O in the intracellular. MNXR20970_i (EC 4.2.1.59), no gene assigned.
- H(+) + a cis-delta17-3-oxo-C36:1-[acp] + NADPH <-> a cis-delta17-3-hydroxyC36:1-[acp] + NADP(+) in the intracellular. MNXR64086_i (EC 1.1.1.100), encoded by MetaCyc_GH21_1697_MONOMER.
- H(+) + NADPH + 3-oxo-eicosatrienoyl-CoA <-> NADP(+) + 3-hydroxy-eicosatrienoyl-CoA in the intracellular. MNXR62733_i (EC 1.1.1.100), encoded by MetaCyc_GH21_1697_MONOMER.
- H(+) + NADPH + an acetoacetyl-[acp] <-> NADP(+) + a (R)-3-hydroxybutanoyl-[acp] in the intracellular. MNXR23861_i (EC 1.1.1.100), encoded by MetaCyc_GH21_1697_MONOMER.
- H2O + a crotonyl-[acp] <-> a (R)-3-hydroxybutanoyl-[acp] in the intracellular. MNXR20006_i (EC 4.2.1.59), no gene assigned.
- H(+) + a cis,cis-delta11,23-3-oxo-C42:2-[acp] + NADPH <-> a cis,cis-delta11,23-3-hydroxyC42:2-[acp] + NADP(+) in the intracellular. MNXR64075_i (EC 1.1.1.100), encoded by MetaCyc_GH21_1697_MONOMER.
- H(+) + NADPH + a 3-oxo-dodecanoyl-[acp] <-> a (R)-3-hydroxydodecanoyl-[acp] + NADP(+) in the intracellular. MNXR23874_i (EC 1.1.1.100), encoded by MetaCyc_GH21_1697_MONOMER.
- H2O + a trans dodec-2-enoyl-[acp] <-> a (R)-3-hydroxydodecanoyl-[acp] in the intracellular. MNXR23875_i (EC 4.2.1.59), no gene assigned.
- H(+) + a cis,cis-delta5,17-3-oxo-C36:2-[acp] + NADPH <-> a cis,cis-delta5,17-3-hydroxyC36:2[acp] + NADP(+) in the intracellular. MNXR64058_i (EC 1.1.1.100), encoded by MetaCyc_GH21_1697_MONOMER.
- H(+) + NADPH + selenodiglutathione(2-) <-> H(+) + NADP(+) + glutathione + glutathioselenol(1-) in the intracellular. MNXR62701_i, no gene assigned.
- H(+) + NADPH + glutathioselenol(1-) <-> NADP(+) + glutathione + hydrogen selenide in the intracellular. MNXR62703_i, no gene assigned.
- 3 H(+) + selenous acid + AMP + glutathione disulfide(2-) <-> 2 H(+) + adenosine 5'-phosphoselenate + 2 glutathione in the intracellular. MNXR62674_i (EC 1.8.4.9), no gene assigned.
- H(+) + a cis,cis-delta17,35-3-oxo-C54:2-[acp] + NADPH <-> a cis,cis-delta17,35-3-hydroxyC54:2-[acp] + NADP(+) in the intracellular. MNXR64025_i (EC 1.1.1.100), encoded by MetaCyc_GH21_1697_MONOMER.
- H(+) + NADPH + a 3-oxo-decanoyl-[acp] <-> NADP(+) + an (R)-3-hydroxydecanoyl-[acp] in the intracellular. MNXR23871_i (EC 1.1.1.100), encoded by MetaCyc_GH21_1697_MONOMER.
- H2O + a trans-Δ2-decenoyl-[acp] <-> an (R)-3-hydroxydecanoyl-[acp] in the intracellular. MNXR20342_i (EC 4.2.1.59), no gene assigned.
- H(+) + a cis,cis-delta9,21-3-oxo-C40:2-[acp] + NADPH <-> a cis,cis-delta9,21-3-hydroxyC40:2-[acp] + NADP(+) in the intracellular. MNXR64037_i (EC 1.1.1.100), encoded by MetaCyc_GH21_1697_MONOMER.
- H(+) + NADPH + a 3-oxo-octanoyl-[acp] <-> a (R)-3-hydroxyoctanoyl-[acp] + NADP(+) in the intracellular. MNXR23868_i (EC 1.1.1.100), encoded by MetaCyc_GH21_1697_MONOMER.
- H2O + a trans oct-2-enoyl-[acp] <-> a (R)-3-hydroxyoctanoyl-[acp] in the intracellular. MNXR20007_i (EC 4.2.1.59), no gene assigned.
- H(+) + a cis,cis-delta13,31-3-oxo-C50:2-[acp] + NADPH <-> a cis,cis-delta13,31-3-hydroxy C50:2-[acp] + NADP(+) in the intracellular. MNXR64011_i (EC 1.1.1.100), encoded by MetaCyc_GH21_1697_MONOMER.
- H(+) + a 3-oxo-cis-Δ5-dodecenoyl-[acp] + NADPH <-> a 3R-hydroxy cis Δ5-dodecenoyl-[acp] + NADP(+) in the intracellular. MNXR24130_i (EC 1.1.1.100), encoded by MetaCyc_GH21_1697_MONOMER.
- a trans-Δ3-cis-Δ5-dodecenoyl-[acp] + H2O <-> a 3R-hydroxy cis Δ5-dodecenoyl-[acp] in the intracellular. MNXR24131_i (EC 4.2.1.59), encoded by MetaCyc_GH21_641_MONOMER.
- (4S)-4-hydroxy-2,3,4,5-tetrahydro-(2S)-dipicolinate + NADPH + H(+) <-> (S)-2,3,4,5-tetrahydrodipicolinate(2-) + NADP(+) + H2O in the intracellular. RXN-14014, encoded by MetaCyc_GH21_293_MONOMER.
- H(+) + NADPH + a 3-oxo-myristoyl-[acp] <-> NADP(+) + an (3R)-3-hydroxymyristoyl-[acp] in the intracellular. MNXR23878_i (EC 1.1.1.100), encoded by MetaCyc_GH21_1697_MONOMER.
- H2O + a trans tetradec-2-enoyl-[acp] <-> an (3R)-3-hydroxymyristoyl-[acp] in the intracellular. MNXR23879_i (EC 4.2.1.59), no gene assigned.
- H(+) + a cis-delta7-3-oxo-C26:1-[acp] + NADPH <-> a cis-delta7-3-hydroxyC26:1-[acp] + NADP(+) in the intracellular. MNXR64052_i (EC 1.1.1.100), encoded by MetaCyc_GH21_1697_MONOMER.
- H(+) + a cis,cis-delta9,27-3-oxo-C46:2-[acp] + NADPH <-> a cis,cis-delta9,27-3-hydroxyC46:2-[acp] + NADP(+) in the intracellular. MNXR64073_i (EC 1.1.1.100), encoded by MetaCyc_GH21_1697_MONOMER.
- H(+) + a cis,cis-delta15,27-3-oxo-C46:2-[acp] + NADPH <-> a cis,cis-delta15,27-3-hydroxyC46:2-[acp] + NADP(+) in the intracellular. MNXR64065_i (EC 1.1.1.100), encoded by MetaCyc_GH21_1697_MONOMER.
- H(+) + a cis,cis-delta19,37-3-oxo-C56:2-[acp] + NADPH <-> a cis,cis-delta19,37-3-hydroxy-C56:2-[acp] + NADP(+) in the intracellular. MNXR64059_i (EC 1.1.1.100), encoded by MetaCyc_GH21_1697_MONOMER.
- H(+) + a cis-delta15-3-oxo-C34:1-[acp] + NADPH <-> a cis-delta15-3-hydroxyC34:1-[acp] + NADP(+) in the intracellular. MNXR64051_i (EC 1.1.1.100), encoded by MetaCyc_GH21_1697_MONOMER.
- H(+) + a cis-delta13-3-oxo-C32:1-[acp] + NADPH <-> a cis-delta13-3-hydroxyC32:1-[acp] + NADP(+) in the intracellular. MNXR64039_i (EC 1.1.1.100), encoded by MetaCyc_GH21_1697_MONOMER.
- H(+) + a 3-oxo-petroslinoyl-[acp] + NADPH <-> a (R)-3-hydroxypetroselinoyl-[acp] + NADP(+) in the intracellular. MNXR23888_i (EC 1.1.1.100), encoded by MetaCyc_GH21_1697_MONOMER.
- a petrosel-2-enoyl-[acp] + H2O <-> a (R)-3-hydroxypetroselinoyl-[acp] in the intracellular. MNXR23889_i (EC 4.2.1.-), no gene assigned.
- H(+) + NADPH + a 3-oxoacyl-[acp] <-> NADP(+) + a (3R)-3-hydroxyacyl-[acyl-carrier protein] in the intracellular. MNXR19616_i (EC 1.1.1.100), encoded by MetaCyc_GH21_1697_MONOMER.
- H2O + a trans-2-enoyl-[acyl-carrier protein] <-> a (3R)-3-hydroxyacyl-[acyl-carrier protein] in the intracellular. MNXR19611_i (EC 4.2.1.59), encoded by MetaCyc_GH21_641_MONOMER.
- H(+) + H(+) + apo-4'-lycopenoate + NADPH <-> apo-4'-lycopenal + H2O + NADP(+) in the intracellular. MNXR62516_i (EC 1.2.1.-), encoded by MetaCyc_GH21_1072_MONOMER or MetaCyc_GH21_1216_MONOMER or MetaCyc_GH21_2841_MONOMER or MetaCyc_GH21_3506_MONOMER.
- H(+) + a 3-oxo-glutaryl-[acp] methyl ester + NADPH <-> a 3R-hydroxyglutaryl-[acp] methyl ester + NADP(+) in the intracellular. MNXR21506_i (EC 1.1.1.100), no gene assigned.
- H(+) + NADPH + 3-oxo-docosapentaenoyl-CoA <-> NADP(+) + 3-hydroxy-docosapentaenoyl-CoA in the intracellular. MNXR62989_i (EC 1.1.1.100), encoded by MetaCyc_GH21_1697_MONOMER.
- H(+) + beta-D-galactose + NADPH <-> galactitol + NADP(+) in the intracellular. MNXR2525_i (EC 1.1.1.21), encoded by MetaCyc_GH21_2065_MONOMER.
- H(+) + NADPH + an aldose <-> NADP(+) + polyol in the intracellular. Alditol:NADP+ 1-oxidoreductase (EC 1.1.1.21), encoded by MetaCyc_GH21_2065_MONOMER.
- glycolaldehyde + H(+) + NADPH <-> ethylene glycol + NADP(+) in the intracellular. RXN-14023, encoded by MetaCyc_GH21_1072_MONOMER or MetaCyc_GH21_1216_MONOMER or MetaCyc_GH21_2841_MONOMER or MetaCyc_GH21_3506_MONOMER.
- a (1'-hydroxy-3',5'-dioxo-2'-(3''-oxobutanoyl)cyclohexyl)-3,5-dioxohexanethioate-[PKS-acp] + NADPH <-> a (1',5'-dihydroxy-3'-oxo-2'-(3''-oxobutanoyl)cyclohexyl)-3,5-dioxohexanethioate-[PKS-acp] + NADP(+) in the intracellular. MNXR24381_i (EC 1.3.1.-), encoded by MetaCyc_GH21_881_MONOMER or MetaCyc_GH21_927_MONOMER.
- 2 H(+) + riboflavin + NADPH <-> H(+) + reduced riboflavin + NADP(+) in the intracellular. reduced-riboflavin:NADP+ oxidoreductase (EC 1.5.1.30, 1.5.1.41), encoded by MetaCyc_GH21_2593_MONOMER.
- L-gulonate + NADP(+) <-> H(+) + NADPH + D-glucuronate in the intracellular. MNXR56584_i (EC 1.1.1.19), encoded by MetaCyc_GH21_2065_MONOMER.
- 2 H(+) + acetate + L-selenocysteine zwitterion <-> H(+) + O-acetyl-L-serine zwitterion + hydrogen selenide in the intracellular. O3-Acetyl-L-serine acetate-lyase (adding hydrogen sulfide) (EC 2.5.1.47), encoded by MetaCyc_GH21_350_MONOMER or MetaCyc_GH21_401_MONOMER or MetaCyc_GH21_3347_MONOMER.
- H(+) + thioredoxin + trioxidosulfanidosulfate(1-) + O-acetyl-L-serine zwitterion <-> thioredoxin disulfide + acetate + L-cysteine zwitterion + HSO(3)(-) in the intracellular. O3-acetyl-L-serine:thiosulfate 2-amino-2-carboxyethyltransferase (reducing, L-cysteine-forming) (EC 2.5.1.47, 2.5.1.49, 4.2.99.8), encoded by DND132_0391 or DND132_0340.
- citrate <-> acetate + oxaloacetate in the intracellular. citrate oxaloacetate-lyase (forming acetate from the pro-S carboxymethyl group of citrate) (EC 4.1.3.6), encoded by DND132_1157.
- (5-hydroxyindol-3-yl)acetaldehyde + L-cysteine zwitterion <-> 5-hydroxyindole thiazolidine carboxylate + H2O in the intracellular. MNXR21031_i, no gene assigned.
- L-cysteine zwitterion + an L-cysteine desulfurase <-> L-alanine zwitterion + an [L-cysteine desulfurase]-S-sulfanyl-L-cysteine in the intracellular. MNXR24160_i (EC 2.8.1.7), encoded by MetaCyc_GH21_402_MONOMER.
- AMP + an L-cysteine desulfurase + a thiocarboxy-adenylated-[ThiS-Protein] <-> an [L-cysteine desulfurase]-S-sulfanyl-L-cysteine + a carboxy-adenylated-[ThiS sulfur-carrier protein] in the intracellular. MNXR22265_i, no gene assigned.
- H(+) + H2O + 2-(sulfomethyl)thiazolidine-4-carboxylate <-> sulfoacetaldehyde + L-cysteine zwitterion in the intracellular. MNXR4863_i, no gene assigned.
- H(+) + HSO(3)(-) <-> HSO(3)(-) in the intracellular. MNXR23192_i, no gene assigned.
- 3 H2O + [DsrC] persulfide <-> HSO(3)(-) + a DsrC protein with an intramolecular disulfide bond in the intracellular. MNXR21811_i (EC 1.8.99.1), encoded by MetaCyc_GH21_2865_MONOMER.
- a DsrC protein with an intramolecular disulfide bond <-> a DsrC sulfur carrier protein in the intracellular. MNXR21792_i, no gene assigned.
- 3 H2O + [DsrC] persulfide <-> HSO(3)(-) + a DsrC sulfur carrier protein in the intracellular. MNXR21790_i (EC 1.8.99.1), encoded by MetaCyc_GH21_2865_MONOMER.
- thioredoxin + a protein-L-methionine-(R)-S-oxide <-> thioredoxin disulfide + H2O + L-methionine zwitterion in the intracellular. MNXR61474_i (EC 1.8.4.12), encoded by MetaCyc_GH21_3351_MONOMER.
- thioredoxin + L-methionine (R)-S-oxide zwitterion <-> thioredoxin disulfide + H2O + L-methionine zwitterion in the intracellular. L-methionine:thioredoxin-disulfide S-oxidoreductase [L-methionine (R)-S-oxide-forming] (EC 1.8.4.14), encoded by MetaCyc_GH21_3351_MONOMER.
- H(+) + 2 L-methionine zwitterion <-> S-methyl-L-methionine zwitterion + homocysteine zwitterion in the intracellular. MNXR2930_i (EC 2.1.1.10), encoded by MetaCyc_GH21_2042_MONOMER.
- H2O + a protein with N-terminal methionine <-> L-methionine zwitterion + a peptide in the intracellular. MNXR61744_i (EC 3.4.11.18), encoded by MetaCyc_GH21_3485_MONOMER.
- a peptide + a protein c-terminal S-farnesyl-L-cysteine <-> a protein S-farnesyl-L-cysteine in the intracellular. MNXR62447_i (EC 3.4.24.84), encoded by MetaCyc_GH21_3271_MONOMER.
- a cleaved type IV prepillin + a peptide <-> a type IV prepillin in the intracellular. MNXR61801_i (EC 3.4.23.43), encoded by MetaCyc_GH21_3248_MONOMER.
- H2O + a peptide with a leader sequence <-> a leader sequence + a peptide in the intracellular. MNXR61786_i (EC 3.4.21.89), encoded by MetaCyc_GH21_1157_MONOMER or MetaCyc_GH21_1761_MONOMER.
- protein polypeptide chain <-> a peptide in the intracellular. MNXR61742_i (EC 3.4.11.15, 3.4.11.20, 3.4.11.21, 3.4.11.3, 3.4.11.6, 3.4.18.1, 3.4.21.-, 3.4.21.1, 3.4.21.10, 3.4.21.100, 3.4.21.102, 3.4.21.103, 3.4.21.106, 3.4.21.107, 3.4.21.108, 3.4.21.109, 3.4.21.112, 3.4.21.117, 3.4.21.118, 3.4.21.12, 3.4.21.19, 3.4.21.2, 3.4.21.20, 3.4.21.25, 3.4.21.26, 3.4.21.3, 3.4.21.34, 3.4.21.35, 3.4.21.36, 3.4.21.37, 3.4.21.39, 3.4.21.4, 3.4.21.48, 3.4.21.49, 3.4.21.50, 3.4.21.53, 3.4.21.57, 3.4.21.59, 3.4.21.61, 3.4.21.62, 3.4.21.63, 3.4.21.64, 3.4.21.65, 3.4.21.66, 3.4.21.67, 3.4.21.70, 3.4.21.71, 3.4.21.76, 3.4.21.78, 3.4.21.79, 3.4.21.80, 3.4.21.81, 3.4.21.82, 3.4.21.90, 3.4.21.91, 3.4.21.92, 3.4.21.93, 3.4.21.94, 3.4.21.96, 3.4.21.97, 3.4.21.99, 3.4.22.1, 3.4.22.10, 3.4.22.15, 3.4.22.16, 3.4.22.2, 3.4.22.25, 3.4.22.27, 3.4.22.3, 3.4.22.30, 3.4.22.31, 3.4.22.32, 3.4.22.33, 3.4.22.34, 3.4.22.35, 3.4.22.37, 3.4.22.38, 3.4.22.39, 3.4.22.41, 3.4.22.42, 3.4.22.43, 3.4.22.44, 3.4.22.46, 3.4.22.47, 3.4.22.48, 3.4.22.50, 3.4.22.51, 3.4.22.52, 3.4.22.6, 3.4.22.67, 3.4.22.7, 3.4.22.8, 3.4.23.1, 3.4.23.12, 3.4.23.16, 3.4.23.18, 3.4.23.19, 3.4.23.2, 3.4.23.20, 3.4.23.21, 3.4.23.22, 3.4.23.23, 3.4.23.24, 3.4.23.25, 3.4.23.26, 3.4.23.28, 3.4.23.29, 3.4.23.3, 3.4.23.30, 3.4.23.31, 3.4.23.32, 3.4.23.34, 3.4.23.40, 3.4.23.41, 3.4.23.42, 3.4.23.44, 3.4.23.47, 3.4.23.49, 3.4.23.5, 3.4.24.1, 3.4.24.11, 3.4.24.12, 3.4.24.15, 3.4.24.17, 3.4.24.18, 3.4.24.20, 3.4.24.21, 3.4.24.22, 3.4.24.23, 3.4.24.24, 3.4.24.25, 3.4.24.26, 3.4.24.27, 3.4.24.28, 3.4.24.29, 3.4.24.30, 3.4.24.31, 3.4.24.33, 3.4.24.34, 3.4.24.35, 3.4.24.36, 3.4.24.37, 3.4.24.38, 3.4.24.39, 3.4.24.40, 3.4.24.41, 3.4.24.42, 3.4.24.43, 3.4.24.44, 3.4.24.45, 3.4.24.46, 3.4.24.47, 3.4.24.48, 3.4.24.49, 3.4.24.50, 3.4.24.51, 3.4.24.52, 3.4.24.53, 3.4.24.54, 3.4.24.6, 3.4.24.60, 3.4.24.61, 3.4.24.62, 3.4.24.63, 3.4.24.65, 3.4.24.66, 3.4.24.67, 3.4.24.69, 3.4.24.72, 3.4.24.73, 3.4.24.74, 3.4.24.78, 3.4.24.81, 3.4.24.83, 3.4.24.85, 3.4.25.1, 5.3.4.1), encoded by MetaCyc_GH21_3239_MONOMER or MetaCyc_GH21_260_MONOMER or MetaCyc_GH21_1732_MONOMER or MetaCyc_GH21_2678_MONOMER.
- thioredoxin <-> thioredoxin disulfide + 2 e(-) in the intracellular. MNXR64198_i, no gene assigned.
- H2 <-> 2 H(+) + 2 e(-) in the intracellular. Reduced ferredoxin:dinitrogen oxidoreductase (ATP-hydrolysing) (EC 1.18.6.1), encoded by MetaCyc_GH21_1426_MONOMER or MetaCyc_GH21_2692_MONOMER.
- thioredoxin + ribonucleoside diphosphate <-> thioredoxin disulfide + H2O + 2'-deoxyribonucleoside diphosphate in the intracellular. 2'-Deoxyribonucleoside diphosphate:oxidized-thioredoxin 2'-oxidoreductase (EC 1.17.4.1), encoded by MetaCyc_GH21_2661_MONOMER.
- H(+) + a 2(R)-hydroperoxy fatty acid <-> CO(2) + H2O + fatty aldehyde in the intracellular. MNXR63219_i, no gene assigned.
- 2 H(+) + L-2-amino-3-oxobutanoate <-> ammonioacetone + CO(2) in the intracellular. R03758 (EC 1.1.1.103), no gene assigned.
- H(+) + 3-methyl-2-oxobutanoate <-> CO(2) + isobutyraldehyde in the intracellular. MNXR22886_i (EC 4.1.1.72), encoded by MetaCyc_GH21_325_MONOMER.
- H(+) + NADH(2-) + isobutyraldehyde <-> isobutanol + NAD(+) in the intracellular. MNXR22890_i (EC 1.1.1.1), encoded by MetaCyc_GH21_888_MONOMER or MetaCyc_GH21_1318_MONOMER or MetaCyc_GH21_2065_MONOMER.
- H(+) + NADH(2-) + a trans tetradec-2-enoyl-[acp] <-> a myristoyl-[acp] + NAD(+) in the intracellular. MNXR23953_i (EC 1.3.1.9), no gene assigned.
- CO(2) + a 3-oxo-palmitoyl-[acp] + holo-[acyl-carrier protein] <-> a myristoyl-[acp] + a malonyl-[acp] in the intracellular. MNXR37885_i (EC 2.3.1.41), no gene assigned.
- H(+) + a myristoyl-[acp] + malonyl-CoA <-> CoA + CO(2) + a 3-oxo-palmitoyl-[acp] in the intracellular. MNXR63797_i (EC 2.3.1.41), encoded by MetaCyc_GH21_193_MONOMER or MetaCyc_GH21_1695_MONOMER.
- H(+) + pyruvate + a [pyruvate dehydrogenase E2 protein] N6-lipoyl-L-lysine <-> CO(2) + a [pyruvate dehydrogenase E2 protein] N6-S-acetyldihydrolipoyl-L-lysine in the intracellular. MNXR24112_i (EC 1.2.4.1), no gene assigned.
- Thiamine diphosphate + a [pyruvate dehydrogenase E2 protein] N6-S-acetyldihydrolipoyl-L-lysine <-> a [pyruvate dehydrogenase E2 protein] N6-lipoyl-L-lysine + 2-Hydroxyethyl-ThPP in the intracellular. MNXR62612_i, no gene assigned.
- pyruvate + 2-Hydroxyethyl-ThPP <-> H(+) + 2-acetyllactate + Thiamine diphosphate in the intracellular. 2-Acetolactate pyruvate-lyase (carboxylating) (EC 2.2.1.6), encoded by DND132_0315 or DND132_0316 or DND132_0400 or DND132_0401 or DND132_2123 or DND132_3247.
- glycine + a [glycine-cleavage complex H protein] N6-lipoyl-L-lysine <-> a [glycine-cleavage complex H protein] N6-aminomethyldihydrolipoyl-L-lysine + CO(2) in the intracellular. MNXR20389_i (EC 1.4.4.2), no gene assigned.
- H(+) + a decanoyl-[acp] + malonyl-CoA <-> CoA + CO(2) + a 3-oxo-dodecanoyl-[acp] in the intracellular. MNXR63795_i (EC 2.3.1.41), encoded by MetaCyc_GH21_193_MONOMER or MetaCyc_GH21_1695_MONOMER.
- CO(2) + a 3-oxo-dodecanoyl-[acp] + holo-[acyl-carrier protein] <-> a decanoyl-[acp] + a malonyl-[acp] in the intracellular. MNXR37883_i (EC 2.3.1.41), encoded by MetaCyc_GH21_193_MONOMER or MetaCyc_GH21_1695_MONOMER.
- H(+) + NADH(2-) + a trans-Δ2-decenoyl-[acp] <-> a decanoyl-[acp] + NAD(+) in the intracellular. MNXR23951_i (EC 1.3.1.9), no gene assigned.
- H(+) + NADH(2-) + a trans dodec-2-enoyl-[acp] <-> a dodecanoyl-[acp] + NAD(+) in the intracellular. MNXR23952_i (EC 1.3.1.9), no gene assigned.
- H(+) + a dodecanoyl-[acp] + malonyl-CoA <-> CoA + CO(2) + a 3-oxo-myristoyl-[acp] in the intracellular. MNXR63796_i (EC 2.3.1.41), encoded by MetaCyc_GH21_193_MONOMER or MetaCyc_GH21_1695_MONOMER.
- CO(2) + a 3-oxo-myristoyl-[acp] + holo-[acyl-carrier protein] <-> a dodecanoyl-[acp] + a malonyl-[acp] in the intracellular. MNXR37884_i (EC 2.3.1.41), no gene assigned.
- a palmitoyl-[acp] + a malonyl-[acp] <-> a 3-oxo-stearoyl-[acp] + CO(2) + holo-[acyl-carrier protein] in the intracellular. RXN3O-1803, encoded by MetaCyc_GH21_193_MONOMER or MetaCyc_GH21_1695_MONOMER.
- H(+) + a palmitoyl-[acp] + malonyl-CoA <-> a 3-oxo-stearoyl-[acp] + CoA + CO(2) in the intracellular. MNXR63788_i (EC 2.3.1.41), encoded by MetaCyc_GH21_193_MONOMER or MetaCyc_GH21_1695_MONOMER.
- a cis-delta19-C38:1-[acp] + a malonyl-[acp] <-> a cis-delta21-3-oxo-C40:1-[acp] + CO(2) + holo-[acyl-carrier protein] in the intracellular. MNXR64018_i (EC 2.3.1.41), encoded by MetaCyc_GH21_193_MONOMER or MetaCyc_GH21_1695_MONOMER.
- CO(2) + a 3-oxoacyl-[acp] + holo-[acyl-carrier protein] <-> a malonyl-[acp] + acyl-[acyl-carrier protein] in the intracellular. MNXR61508_i (EC 2.3.1.41), encoded by MetaCyc_GH21_193_MONOMER or MetaCyc_GH21_1695_MONOMER.
- CO(2) + a 3-oxo-decanoyl-[acp] + holo-[acyl-carrier protein] <-> an octanoyl-[acp] + a malonyl-[acp] in the intracellular. MNXR37882_i (EC 2.3.1.41), no gene assigned.
- H(+) + NADH(2-) + a trans oct-2-enoyl-[acp] <-> an octanoyl-[acp] + NAD(+) in the intracellular. MNXR23950_i (EC 1.3.1.9), no gene assigned.
- H(+) + an octanoyl-[acp] + malonyl-CoA <-> CoA + CO(2) + a 3-oxo-decanoyl-[acp] in the intracellular. MNXR63794_i (EC 2.3.1.41), encoded by MetaCyc_GH21_193_MONOMER or MetaCyc_GH21_1695_MONOMER.
- NADH(2-) + 3-ammonio-2-oxopropyl phosphate(1-) + CO(2) <-> 4-(phosphonooxy)-L-threonine + NAD(+) in the intracellular. 4-(phosphonooxy)threonine:NAD oxidoreductase (EC 1.1.1.262), encoded by MetaCyc_GH21_3433_MONOMER.
- H(+) + NADH(2-) + a trans hex-2-enoyl-[acp] <-> a hexanoyl-[acp] + NAD(+) in the intracellular. MNXR23949_i (EC 1.3.1.9), no gene assigned.
- CO(2) + a 3-oxo-octanoyl-[acp] + holo-[acyl-carrier protein] <-> a malonyl-[acp] + a hexanoyl-[acp] in the intracellular. MNXR37881_i (EC 2.3.1.41), no gene assigned.
- 2 CO(2) + an acetoacetyl-[acp] + holo-[acyl-carrier protein] <-> 2 a malonyl-[acp] in the intracellular. MNXR37553_i (EC 2.3.1.-), encoded by MetaCyc_GH21_193_MONOMER.
- CoA + CO(2) + an acetoacetyl-[acp] <-> acetyl-CoA(4-) + a malonyl-[acp] in the intracellular. MNXR19386_i (EC 2.3.1.180), encoded by MetaCyc_GH21_193_MONOMER.
- a 3-oxo-petroslinoyl-[acp] + CO(2) + holo-[acyl-carrier protein] <-> a Δ4-hexadecenoyl-[acp] + a malonyl-[acp] in the intracellular. MNXR37790_i, no gene assigned.
- a cis-docos-3-enoyl-[acp] + a malonyl-[acp] <-> a cis-delta5-3-oxo-C24:1-[acp] + CO(2) + holo-[acyl-carrier protein] in the intracellular. MNXR64038_i (EC 2.3.1.41), no gene assigned.
- a cis-delta13-C32:1-[acp] + a malonyl-[acp] <-> a cis-delta15-3-oxo-C34:1-[acp] + CO(2) + holo-[acyl-carrier protein] in the intracellular. MNXR64047_i (EC 2.3.1.41), no gene assigned.
- a cis-delta11-C30:1-[acp] + a malonyl-[acp] <-> a cis-delta13-3-oxo-C32:1-[acp] + CO(2) + holo-[acyl-carrier protein] in the intracellular. MNXR64034_i (EC 2.3.1.41), no gene assigned.
- a cis-delta5-C24:1-[acp] + a malonyl-[acp] <-> a cis-delta7-3-oxo-C26:1-[acp] + CO(2) + holo-[acyl-carrier protein] in the intracellular. MNXR64045_i (EC 2.3.1.41), no gene assigned.
- a cis-delta11-3-oxo-C30:1-[acp] + CO(2) + holo-[acyl-carrier protein] <-> a cis-delta9-C28:1-[acp] + a malonyl-[acp] in the intracellular. MNXR64020_i (EC 2.3.1.41), no gene assigned.
- a cis-delta17-C36:1-[acp] + a malonyl-[acp] <-> a cis-delta19-3-oxo-C38:1-[acp] + CO(2) + holo-[acyl-carrier protein] in the intracellular. MNXR64009_i (EC 2.3.1.41), no gene assigned.
- a cis-delta15-C34:1-[acp] + a malonyl-[acp] <-> a cis-delta17-3-oxo-C36:1-[acp] + CO(2) + holo-[acyl-carrier protein] in the intracellular. MNXR64084_i (EC 2.3.1.41), no gene assigned.
- a 3-oxo-pimelyl-[acp] methyl ester + CO(2) + holo-[acyl-carrier protein] <-> a glutaryl-[acp] methyl ester + a malonyl-[acp] in the intracellular. MNXR37413_i (EC 2.3.1.41), no gene assigned.
- a cis-Δ3-decenoyl-[acp] + a malonyl-[acp] <-> a 3-oxo-cis-Δ5-dodecenoyl-[acp] + CO(2) + holo-[acyl-carrier protein] in the intracellular. MNXR37931_i, encoded by MetaCyc_GH21_1695_MONOMER.
- 2 H(+) + 2-Methyl-4-amino-5-hydroxymethylpyrimidine diphosphate + 2-(2-carboxy-4-methylthiazol-5-yl)ethyl phosphate <-> diphosphate(3-) + CO(2) + thiamine(1+) monophosphate(2-) in the intracellular. MNXR62640_i (EC 2.5.1.3), encoded by MetaCyc_GH21_654_MONOMER or MetaCyc_GH21_890_MONOMER.
- H(+) + a hexanoyl-[acp] + malonyl-CoA <-> CoA + CO(2) + a 3-oxo-octanoyl-[acp] in the intracellular. MNXR63793_i (EC 2.3.1.41), encoded by MetaCyc_GH21_193_MONOMER or MetaCyc_GH21_1695_MONOMER.
- H(+) + glycine + succinyl-CoA <-> CoA + CO(2) + 5-aminolevulinate in the intracellular. MNXR61836_i (EC 2.3.1.37), no gene assigned.
- 2 H(+) + S-adenosyl-L-methionine + cobalt-precorrin-7 <-> CO(2) + S-adenosyl-L-homocysteine + cobalt-precorrin-8x in the intracellular. MNXR9219_i (EC 2.1.1.196), encoded by MetaCyc_GH21_2074_MONOMER.
- cobalt-precorrin-8x <-> cobyrinate in the intracellular. MNXR37818_i, encoded by MetaCyc_GH21_125_MONOMER.
- H(+) + S-adenosyl-L-homocysteine + tRNA containing 5-methylaminomethyl-2-thiouridylate <-> S-adenosyl-L-methionine + a tRNA containing 5-aminomethyl-2-thiouridine in the intracellular. S-adenosyl-L-methionine:tRNA 5-methylaminomethyl-2-thiouridine methyltransferase (EC 2.1.1.61), encoded by MetaCyc_GH21_3405_MONOMER.
- 2 H(+) + S-adenosyl-L-homocysteine + cobalt-precorrin-6A <-> S-adenosyl-L-methionine + cobalt-precorrin-5B in the intracellular. MNXR9218_i (EC 2.1.1.195), encoded by MetaCyc_GH21_2716_MONOMER.
- H2O + cobalt-precorrin-5A <-> H(+) + cobalt-precorrin-5B + acetaldehyde in the intracellular. MNXR9226_i (EC 3.7.1.12), encoded by MetaCyc_GH21_2722_MONOMER.
- 2-amino-3-hydroxybutanoic acid <-> glycine + acetaldehyde in the intracellular. MNXR63891_i (EC 4.1.2.5), encoded by MetaCyc_GH21_3284_MONOMER.
- nitroethane + dioxygen <-> nitrite + acetaldehyde + MNXM9214_i in the intracellular. MNXR19333_i (EC 1.13.12.16), encoded by MetaCyc_GH21_233_MONOMER.
- 2 H2O + acetaldehyde <-> hydrogen peroxide + ethanol in the intracellular. MNXR1047_i (EC 1.11.1.6), encoded by MetaCyc_GH21_1940_MONOMER.
- ethanol + phosphate <-> ethyl phosphate(2-) + H2O in the intracellular. MNXR23435_i (EC 3.1.3.1), encoded by MetaCyc_GH21_1637_MONOMER.
- H(+) + 2-iminoacetate + hydrogen peroxide <-> glycine + dioxygen in the intracellular. MNXR22261_i (EC 1.4.3.19), no gene assigned.
- H2O + dioxygen + an alkylamine <-> H(+) + NH4(+) + hydrogen peroxide + aldehyde in the intracellular. RCH2NH2:oxygen oxidoreductase(deaminating)(flavin-containing) (EC 1.4.3.10, 1.4.3.12, 1.4.3.21, 1.4.3.22, 1.4.3.4, 1.4.3.5, 1.4.3.8), encoded by MetaCyc_GH21_1998_MONOMER.
- a primary alcohol + an oxidized azurin <-> aldehyde + a reduced azurin in the intracellular. alcohol:azurin oxidoreductase (EC 1.1.9.1), encoded by MetaCyc_GH21_888_MONOMER or MetaCyc_GH21_1318_MONOMER.
- 2 an oxidized cytochrome cL + a primary alcohol <-> 2 a reduced cytochrome cL + aldehyde in the intracellular. MNXR37386_i (EC 1.1.2.7), encoded by MetaCyc_GH21_888_MONOMER or MetaCyc_GH21_1318_MONOMER.
- a primary alcohol + 2 an oxidized cytochrome c550 <-> aldehyde + 2 a reduced cytochrome c550 in the intracellular. MNXR37387_i (EC 1.1.2.8), encoded by MetaCyc_GH21_888_MONOMER or MetaCyc_GH21_1318_MONOMER.
- H(+) + H2O + sulfoethylcysteine <-> H(+) + NH4(+) + pyruvate + coenzyme M in the intracellular. MNXR1241_i, no gene assigned.
- coenzyme M + Coenzyme B <-> CoM-S-S-CoB(4-) in the intracellular. Coenzyme B:coenzyme M:methanophenazine oxidoreductase (EC 1.8.98.1), encoded by DND132_1387 or DND132_1388 or DND132_1389 or DND132_1392.
- methanophenazine + coenzyme M + coenzyme B(3-) <-> CoM-S-S-CoB(4-) + dihydromethanophenazine in the intracellular. MNXR8196_i (EC 1.8.98.1), encoded by MetaCyc_GH21_1422_MONOMER or MetaCyc_GH21_1423_MONOMER or MetaCyc_GH21_2693_MONOMER.
- methanophenazine + H2 <-> dihydromethanophenazine in the intracellular. hydrogen:2-(2,3-dihydropentaprenyloxy)phenazine oxidoreductase (EC 1.12.2.-, 1.12.98.3), encoded by MetaCyc_GH21_1426_MONOMER or MetaCyc_GH21_2692_MONOMER.
- pyruvate + 3'-phospho-L-histidine <-> a [protein]-L-histidine + phosphoenolpyruvate in the intracellular. MNXR61613_i (EC 2.7.3.9), encoded by MetaCyc_GH21_2746_MONOMER.
- H(+) + a protein N-phospho-L-histidine + ADP <-> ATP + a [protein]-L-histidine in the intracellular. MNXR19579_i (EC 2.7.13.3), encoded by MetaCyc_GH21_1837_MONOMER.
- pyruvate + an electron-transfer-related quinol <-> an electron-transfer-related quinone + (R)-lactate in the intracellular. MNXR49244_i (EC 1.1.5.-), encoded by MetaCyc_GH21_989_MONOMER or MetaCyc_GH21_2944_MONOMER.
- 2 H(+) + 2 a reduced cytochrome c-553 + pyruvate <-> 2 an oxidized cytochrome c-553 + (R)-lactate in the intracellular. MNXR61446_i (EC 1.1.2.5), encoded by MetaCyc_GH21_989_MONOMER or MetaCyc_GH21_2944_MONOMER.
- 2 plastoquinol-9 + dioxygen <-> 2 plastoquinone-9 + 2 H2O + 4 hnu in the intracellular. MNXR26753_i (EC 1.10.3.9), encoded by MetaCyc_GH21_865_MONOMER or MetaCyc_GH21_871_MONOMER.
- 2 H(+) + 2 superoxide <-> hydrogen peroxide + dioxygen in the intracellular. superoxide:superoxide oxidoreductase (EC 1.15.1.1), no gene assigned.
- H(+) + S-adenosyl-L-homocysteine + cobalt-precorrin-3 <-> S-adenosyl-L-methionine + cobalt-precorrin-2 in the intracellular. MNXR37815_i (EC 2.1.1.151), encoded by MetaCyc_GH21_3422_MONOMER.